Path2Models BMID000000142696: genome-scale metabolic model of Candidatus Carsonella ruddii CS isolate Thao2000
Generated automatically from KEGG and MetaCyc with the SuBliMinaL Toolbox for the Path2Models project (PMID 24180668). The file also holds 245 placeholder transport steps without genes, one for each metabolite, which are not listed.

The model has 132 reactions, 441 metabolites and 69 genes. Metabolites by compartment: intracellular 209, extracellular 199, biomass 33.
The model assigns no subsystems; reactions are grouped by the KEGG pathway of their KEGG reaction, so a group may be only a fragment of its pathway. Arrows are two-way because the pipeline did not curate directions.

Subsystems (reactions, genes):
- Valine, leucine and isoleucine biosynthesis: 23, 8
- Aminoacyl-tRNA biosynthesis: 16, 15
- Phenylalanine, tyrosine and tryptophan biosynthesis: 14, 7
- Arginine and proline metabolism: 11, 3
- Lysine biosynthesis: 10, 8
- Glycine, serine and threonine metabolism: 9, 6
- Histidine metabolism: 9, 9
- Cysteine and methionine metabolism: 8, 4
- One carbon pool by folate: 7, 3
- Pentose phosphate pathway: 6, 5
- Purine metabolism: 6, 7
- Valine, leucine and isoleucine degradation: 6, 1
- Alanine, aspartate and glutamate metabolism: 5, 4
- C5-Branched dibasic acid metabolism: 5, 6
- Reactions with no subsystem: 5, 5
- Pyrimidine metabolism: 4, 5
- Pantothenate and CoA biosynthesis: 4, 4
- Phenylalanine metabolism: 4, 1
- Selenocompound metabolism: 4, 3
- Citrate cycle (TCA cycle): 4, 3
- Carbon fixation in photosynthetic organisms: 3, 2
- Methane metabolism: 3, 1
- Glucosinolate biosynthesis: 3, 1
- Pyruvate metabolism: 3, 3
- Tyrosine metabolism: 3, 1
- Carbon fixation pathways in prokaryotes: 3, 3
- Glyoxylate and dicarboxylate metabolism: 2, 1
- Tropane, piperidine and pyridine alkaloid biosynthesis: 2, 1
- Isoquinoline alkaloid biosynthesis: 2, 1
- Glycerophospholipid metabolism: 2, 1
- Propanoate metabolism: 2, 2
- Pentose and glucuronate interconversions: 1, 1
- Glutathione metabolism: 1, 1
- Cyanoamino acid metabolism: 1, 1
- Butanoate metabolism: 1, 1
- Ubiquinone and other terpenoid-quinone biosynthesis: 1, 1
- Novobiocin biosynthesis: 1, 1
- Glycolysis / Gluconeogenesis: 1, 1
- Porphyrin and chlorophyll metabolism: 1, 1
- Biosynthesis of ansamycins: 1, 1

Biomass reaction BIOMASS_REACTION: glycine + L-tyrosine zwitterion + L-aspartate(1-) + L-lysinium(1+) + L-threonine zwitterion + L-isoleucine zwitterion + L-leucine zwitterion + L-valine zwitterion + L-argininium(1+) + L-asparagine zwitterion + glutamate(1-) + L-glutamine zwitterion + L-proline + L-histidine zwitterion + L-alanine zwitterion + L-serine + L-cysteine zwitterion + L-methionine zwitterion + L-phenylalanine + L-tryptophan zwitterion + AMP + GMP(3-) + CMP + UMP(2-) + dAMP + dGMP(2-) + dCMP(2-) + dTMP + glycogen + ATP => ADP + phosphate + biomass